One subsystem of Model Exported from COBRA Toolbox (hongzhonglu/yeast_GEM_multi_omics_analysis), a genome-scale metabolic model of Saccharomyces cerevisiae S288C: 78 reactions and 16 genes.

- 4-diphospho-1D-myo-inositol pentakisphosphate + H2O → H+ + myo-inositol hexakisphosphate + phosphate in the cytoplasm. 4PP-IP5 depyrophosphorylation to IP6, encoded by VIP1 [YLR410W] or DDP1 [YOR163W]. model.S(601,56) curated (PR #222) | rxnDirection curated (PR #227)
- 5-diphospho-1D-myo-inositol pentakisphosphate + H2O → H+ + myo-inositol hexakisphosphate + phosphate in the cytoplasm. 5-diphosphoinositol-1,2,3,4,6-pentakisphosphate diphosphohydrolase, encoded by DDP1 [YOR163W]. model.S(601,65) curated (PR #222)
- 5-diphospho-1D-myo-inositol pentakisphosphate + 2 H+ + phosphate ⇌ 4,5-bis(diphospho)-1D-myo-inositol tetrakisphosphate + H2O in the cytoplasm. 5PP-IP5 pyrophosphorylation to 4,5-PP2-IP4, encoded by VIP1 [YLR410W].
- 5-diphospho-1D-myo-inositol pentakisphosphate + 2 H+ + phosphate ⇌ 5,6-bis(diphospho)-1D-myo-inositol tetrakisphosphate + H2O in the cytoplasm. 5PP-IP5 pyrophosphorylation to 5,6-PP2-IP4, encoded by VIP1 [YLR410W].
- 5,6-bis(diphospho)-1D-myo-inositol tetrakisphosphate + 3 H2O → 3 H+ + myo-inositol 1,3,4,5,6-pentakisphosphate + 3 phosphate in the cytoplasm. diphosphoinositol-1,3,4,6-tetrakisphosphate diphosphohydrolase, encoded by DDP1 [YOR163W]. model.S(601,314) curated (PR #222)
- 6-diphospho-1D-myo-inositol pentakisphosphate + H2O → H+ + myo-inositol hexakisphosphate + phosphate in the cytoplasm. 6PP-IP5 depyrophosphorylation to IP6, encoded by VIP1 [YLR410W] or DDP1 [YOR163W]. model.S(601,75) curated (PR #222) | rxnDirection curated (PR #227)
- D-glucose 6-phosphate → 1D-myo-inositol 1-phosphate in the cytoplasm. myo-inositol-1-phosphate synthase, encoded by INO1 [YJL153C].
- 1D-myo-inositol 1-phosphate + H2O → myo-inositol + phosphate in the cytoplasm. myo-inositol 1-phosphatase, encoded by INM2 [YDR287W] or INM1 [YHR046C].
- CDP-diacylglycerol (1-16:0, 2-16:1) + myo-inositol → 2 H+ + CMP + 1-phosphatidyl-1D-myo-inositol (1-16:0, 2-16:1) in the cytoplasm. PI synthase (1-16:0, 2-16:1), ER membrane, encoded by PIS1 [YPR113W]. model.S(1281,1146) curated (PR #222)
- CDP-diacylglycerol (1-16:1, 2-16:1) + myo-inositol → 2 H+ + CMP + 1-phosphatidyl-1D-myo-inositol (1-16:1, 2-16:1) in the cytoplasm. PI synthase (1-16:1, 2-16:1), ER membrane, encoded by PIS1 [YPR113W]. model.S(1281,1147) curated (PR #222)
- CDP-diacylglycerol (1-18:0, 2-16:1) + myo-inositol → 2 H+ + CMP + 1-phosphatidyl-1D-myo-inositol (1-18:0, 2-16:1) in the cytoplasm. PI synthase (1-18:0, 2-16:1), ER membrane, encoded by PIS1 [YPR113W]. model.S(1281,1148) curated (PR #222)
- CDP-diacylglycerol (1-18:1, 2-16:1) + myo-inositol → 2 H+ + CMP + 1-phosphatidyl-1D-myo-inositol (1-18:1, 2-16:1) in the cytoplasm. PI synthase (1-18:1, 2-16:1), ER membrane, encoded by PIS1 [YPR113W]. model.S(1281,1149) curated (PR #222)
- CDP-diacylglycerol (1-16:0, 2-18:1) + myo-inositol → 2 H+ + CMP + 1-phosphatidyl-1D-myo-inositol (1-16:0, 2-18:1) in the cytoplasm. PI synthase (1-16:0, 2-18:1), ER membrane, encoded by PIS1 [YPR113W]. model.S(1281,1150) curated (PR #222)
- CDP-diacylglycerol (1-16:1, 2-18:1) + myo-inositol → 2 H+ + CMP + 1-phosphatidyl-1D-myo-inositol (1-16:1, 2-18:1) in the cytoplasm. PI synthase (1-16:1, 2-18:1), ER membrane, encoded by PIS1 [YPR113W]. model.S(1281,1151) curated (PR #222)
- CDP-diacylglycerol (1-18:0, 2-18:1) + myo-inositol → 2 H+ + CMP + 1-phosphatidyl-1D-myo-inositol (1-18:0, 2-18:1) in the cytoplasm. PI synthase (1-18:0, 2-18:1), ER membrane, encoded by PIS1 [YPR113W]. model.S(1281,1152) curated (PR #222)
- CDP-diacylglycerol (1-18:1, 2-18:1) + myo-inositol → 2 H+ + CMP + 1-phosphatidyl-1D-myo-inositol (1-18:1, 2-18:1) in the cytoplasm. PI synthase (1-18:1, 2-18:1), ER membrane, encoded by PIS1 [YPR113W]. model.S(1281,1153) curated (PR #222)
- H+ + ATP + 1-phosphatidyl-1D-myo-inositol (1-18:1, 2-18:1) → ADP + 1-phosphatidyl-1D-myo-inositol 4-phosphate (1-18:1, 2-18:1) in the cytoplasm. phosphatidylinositol 4-kinase (1-18:1, 2-18:1), cell envelope, encoded by LSB6 [YJL100W] or STT4 [YLR305C]. model.S(600,1511) curated (PR #222)
- H+ + ATP + 1-phosphatidyl-1D-myo-inositol 4-phosphate (1-18:1, 2-18:1) → ADP + 1-phosphatidyl-1D-myo-inositol 4,5-bisphosphate (1-18:1, 2-18:1) in the cytoplasm. PI 4-P 5-kinase (1-18:1, 2-18:1), cell envelope, encoded by MSS4 [YDR208W]. model.S(600,1559) curated (PR #222)
- 1-phosphatidyl-1D-myo-inositol 4,5-bisphosphate (1-18:1, 2-18:1) + H2O → 2 H+ + 1-phosphatidyl-1D-myo-inositol 4-phosphate (1-18:1, 2-18:1) + phosphate in the cytoplasm. PI 4,5-P2 phosphatase (1-18:1, 2-18:1), cell envelope, encoded by INP51 [YIL002C] or INP52 [YNL106C] or INP53 [YOR109W]. model.S(600,1873) curated (PR #222)
- ATP + H+ + 1-phosphatidyl-1D-myo-inositol (1-16:0, 2-16:1) → ADP + 1-phosphatidyl-1D-myo-inositol 4-phosphate (1-16:0, 2-16:1) in the cytoplasm. phosphatidylinositol 4-kinase (1-16:0, 2-16:1), nucleus, encoded by PIK1 [YNL267W]. model.S(607,1528) curated (PR #222)
- ATP + H+ + 1-phosphatidyl-1D-myo-inositol 4-phosphate (1-16:0, 2-16:1) → ADP + 1-phosphatidyl-1D-myo-inositol 4,5-bisphosphate (1-16:0, 2-16:1) in the cytoplasm. PI 4-P 5-kinase (1-16:0, 2-16:1), nucleus, encoded by MSS4 [YDR208W]. model.S(607,1544) curated (PR #222)
- H2O + 1-phosphatidyl-1D-myo-inositol 4,5-bisphosphate (1-16:0, 2-16:1) → 1D-myo-inositol 1,4,5-trisphosphate + 6 H+ + diglyceride (1-16:0, 2-16:1) in the cytoplasm. PI 4,5-P2 phospholipase C (1-16:0, 2-16:1), nucleus, encoded by PLC1 [YPL268W]. model.S(607,1764) curated (PR #222)
- 1D-myo-inositol 1,4,5-trisphosphate + ATP → 1D-myo-inositol 1,4,5,6-tetrakisphosphate + ADP + H+ in the cytoplasm. inositol-1,4,5-triphosphate 6-kinase, nucleus, encoded by ARG82 [YDR173C]. model.S(607,459) curated (PR #222)
- 1D-myo-inositol 1,4,5,6-tetrakisphosphate + ATP → ADP + H+ + myo-inositol 1,3,4,5,6-pentakisphosphate in the cytoplasm. inositol-1,4,5,6- tetrakisphosphate 3-kinase, nucleus, encoded by ARG82 [YDR173C]. model.S(607,458) curated (PR #222)
- 1D-myo-inositol 1,4,5-trisphosphate + ATP → 1D-myo-inositol 1,3,4,5-tetrakisphosphate + ADP + H+ in the cytoplasm. inositol-1,4,5-trisphosphate 3-kinase, nucleus, encoded by ARG82 [YDR173C]. model.S(607,460) curated (PR #222)
- 1D-myo-inositol 1,3,4,5-tetrakisphosphate + ATP → ADP + H+ + myo-inositol 1,3,4,5,6-pentakisphosphate in the cytoplasm. inositol-1,3,4,5-triphosphate 6-kinase, nucleus, encoded by ARG82 [YDR173C]. model.S(607,457) curated (PR #222)
- ATP + H+ + 1-phosphatidyl-1D-myo-inositol 4-phosphate (1-16:1, 2-16:1) → ADP + 1-phosphatidyl-1D-myo-inositol 4,5-bisphosphate (1-16:1, 2-16:1) in the cytoplasm. PI 4-P 5-kinase (1-16:1, 2-16:1), nucleus, encoded by MSS4 [YDR208W]. model.S(607,1545) curated (PR #222)
- H2O + 1-phosphatidyl-1D-myo-inositol 4,5-bisphosphate (1-16:1, 2-16:1) → 1D-myo-inositol 1,4,5-trisphosphate + 6 H+ + diglyceride (1-16:1, 2-16:1) in the cytoplasm. PI 4,5-P2 phospholipase C (1-16:1, 2-16:1), nucleus, encoded by PLC1 [YPL268W]. model.S(607,1765) curated (PR #222)
- ATP + H+ + 1-phosphatidyl-1D-myo-inositol 4-phosphate (1-18:0, 2-16:1) → ADP + 1-phosphatidyl-1D-myo-inositol 4,5-bisphosphate (1-18:0, 2-16:1) in the cytoplasm. PI 4-P 5-kinase (1-18:0, 2-16:1), nucleus, encoded by MSS4 [YDR208W]. model.S(607,1546) curated (PR #222)
- H2O + 1-phosphatidyl-1D-myo-inositol 4,5-bisphosphate (1-18:0, 2-16:1) → 1D-myo-inositol 1,4,5-trisphosphate + 6 H+ + diglyceride (1-18:0, 2-16:1) in the cytoplasm. PI 4,5-P2 phospholipase C (1-18:0, 2-16:1), nucleus, encoded by PLC1 [YPL268W]. model.S(607,1766) curated (PR #222)
- ATP + H+ + 1-phosphatidyl-1D-myo-inositol 4-phosphate (1-18:1, 2-16:1) → ADP + 1-phosphatidyl-1D-myo-inositol 4,5-bisphosphate (1-18:1, 2-16:1) in the cytoplasm. PI 4-P 5-kinase (1-18:1, 2-16:1), nucleus, encoded by MSS4 [YDR208W]. model.S(607,1547) curated (PR #222)
- H2O + 1-phosphatidyl-1D-myo-inositol 4,5-bisphosphate (1-18:1, 2-16:1) → 1D-myo-inositol 1,4,5-trisphosphate + 6 H+ + diglyceride (1-18:1, 2-16:1) in the cytoplasm. PI 4,5-P2 phospholipase C (1-18:1, 2-16:1), nucleus, encoded by PLC1 [YPL268W]. model.S(607,1767) curated (PR #222)
- ATP + H+ + 1-phosphatidyl-1D-myo-inositol 4-phosphate (1-16:0, 2-18:1) → ADP + 1-phosphatidyl-1D-myo-inositol 4,5-bisphosphate (1-16:0, 2-18:1) in the cytoplasm. PI 4-P 5-kinase (1-16:0, 2-18:1), nucleus, encoded by MSS4 [YDR208W]. model.S(607,1548) curated (PR #222)
- H2O + 1-phosphatidyl-1D-myo-inositol 4,5-bisphosphate (1-16:0, 2-18:1) → 1D-myo-inositol 1,4,5-trisphosphate + 6 H+ + diglyceride (1-16:0, 2-18:1) in the cytoplasm. PI 4,5-P2 phospholipase C (1-16:0, 2-18:1), nucleus, encoded by PLC1 [YPL268W]. model.S(607,1768) curated (PR #222)
- ATP + H+ + 1-phosphatidyl-1D-myo-inositol 4-phosphate (1-16:1, 2-18:1) → ADP + 1-phosphatidyl-1D-myo-inositol 4,5-bisphosphate (1-16:1, 2-18:1) in the cytoplasm. PI 4-P 5-kinase (1-16:1, 2-18:1), nucleus, encoded by MSS4 [YDR208W]. model.S(607,1549) curated (PR #222)
- H2O + 1-phosphatidyl-1D-myo-inositol 4,5-bisphosphate (1-16:1, 2-18:1) → 1D-myo-inositol 1,4,5-trisphosphate + 6 H+ + diglyceride (1-16:1, 2-18:1) in the cytoplasm. PI 4,5-P2 phospholipase C (1-16:1, 2-18:1), nucleus, encoded by PLC1 [YPL268W]. model.S(607,1769) curated (PR #222)
- ATP + H+ + 1-phosphatidyl-1D-myo-inositol 4-phosphate (1-18:0, 2-18:1) → ADP + 1-phosphatidyl-1D-myo-inositol 4,5-bisphosphate (1-18:0, 2-18:1) in the cytoplasm. PI 4-P 5-kinase (1-18:0, 2-18:1), nucleus, encoded by MSS4 [YDR208W]. model.S(607,1550) curated (PR #222)
- H2O + 1-phosphatidyl-1D-myo-inositol 4,5-bisphosphate (1-18:0, 2-18:1) → 1D-myo-inositol 1,4,5-trisphosphate + 6 H+ + diglyceride (1-18:0, 2-18:1) in the cytoplasm. PI 4,5-P2 phospholipase C (1-18:0, 2-18:1), nucleus, encoded by PLC1 [YPL268W]. model.S(607,1770) curated (PR #222)
- ATP + H+ + 1-phosphatidyl-1D-myo-inositol 4-phosphate (1-18:1, 2-18:1) → ADP + 1-phosphatidyl-1D-myo-inositol 4,5-bisphosphate (1-18:1, 2-18:1) in the cytoplasm. PI 4-P 5-kinase (1-18:1, 2-18:1), nucleus, encoded by MSS4 [YDR208W]. model.S(607,1551) curated (PR #222)
- H2O + 1-phosphatidyl-1D-myo-inositol 4,5-bisphosphate (1-18:1, 2-18:1) → 1D-myo-inositol 1,4,5-trisphosphate + 6 H+ + diglyceride (1-18:1, 2-18:1) in the cytoplasm. PI 4,5-P2 phospholipase C (1-18:1, 2-18:1), nucleus, encoded by PLC1 [YPL268W]. model.S(607,1771) curated (PR #222)
- H2O + 1-phosphatidyl-1D-myo-inositol 4,5-bisphosphate (1-16:0, 2-16:1) → 6 H+ + diglyceride (1-16:0, 2-16:1) + 1D-myo-inositol 1,4,5-trisphosphate in the cytoplasm. PI 4,5-P2 phospholipase C (1-16:0, 2-16:1), cytoplasm, encoded by PLC1 [YPL268W]. model.S(601,1756) curated (PR #222)
- H2O + 1-phosphatidyl-1D-myo-inositol 4,5-bisphosphate (1-16:1, 2-16:1) → 6 H+ + 1D-myo-inositol 1,4,5-trisphosphate + diglyceride (1-16:1, 2-16:1) in the cytoplasm. PI 4,5-P2 phospholipase C (1-16:1, 2-16:1), cytoplasm, encoded by PLC1 [YPL268W]. model.S(601,1757) curated (PR #222)
- H2O + 1-phosphatidyl-1D-myo-inositol 4,5-bisphosphate (1-18:0, 2-16:1) → 6 H+ + 1D-myo-inositol 1,4,5-trisphosphate + diglyceride (1-18:0, 2-16:1) in the cytoplasm. PI 4,5-P2 phospholipase C (1-18:0, 2-16:1), cytoplasm, encoded by PLC1 [YPL268W]. model.S(601,1758) curated (PR #222)
- H2O + 1-phosphatidyl-1D-myo-inositol 4,5-bisphosphate (1-18:1, 2-16:1) → 6 H+ + 1D-myo-inositol 1,4,5-trisphosphate + diglyceride (1-18:1, 2-16:1) in the cytoplasm. PI 4,5-P2 phospholipase C (1-18:1, 2-16:1), cytoplasm, encoded by PLC1 [YPL268W]. model.S(601,1759) curated (PR #222)
- H2O + 1-phosphatidyl-1D-myo-inositol 4,5-bisphosphate (1-16:0, 2-18:1) → 6 H+ + 1D-myo-inositol 1,4,5-trisphosphate + diglyceride (1-16:0, 2-18:1) in the cytoplasm. PI 4,5-P2 phospholipase C (1-16:0, 2-18:1), cytoplasm, encoded by PLC1 [YPL268W]. model.S(601,1760) curated (PR #222)
- H2O + 1-phosphatidyl-1D-myo-inositol 4,5-bisphosphate (1-16:1, 2-18:1) → 6 H+ + 1D-myo-inositol 1,4,5-trisphosphate + diglyceride (1-16:1, 2-18:1) in the cytoplasm. PI 4,5-P2 phospholipase C (1-16:1, 2-18:1), cytoplasm, encoded by PLC1 [YPL268W]. model.S(601,1761) curated (PR #222)
- H2O + 1-phosphatidyl-1D-myo-inositol 4,5-bisphosphate (1-18:0, 2-18:1) → 6 H+ + 1D-myo-inositol 1,4,5-trisphosphate + diglyceride (1-18:0, 2-18:1) in the cytoplasm. PI 4,5-P2 phospholipase C (1-18:0, 2-18:1), cytoplasm, encoded by PLC1 [YPL268W]. model.S(601,1762) curated (PR #222)
- H2O + 1-phosphatidyl-1D-myo-inositol 4,5-bisphosphate (1-18:1, 2-18:1) → 6 H+ + 1D-myo-inositol 1,4,5-trisphosphate + diglyceride (1-18:1, 2-18:1) in the cytoplasm. PI 4,5-P2 phospholipase C (1-18:1, 2-18:1), cytoplasm, encoded by PLC1 [YPL268W]. model.S(601,1763) curated (PR #222)
- H2O + 1-phosphatidyl-1D-myo-inositol 4,5-bisphosphate (1-16:0, 2-16:1) → 2 H+ + phosphate + 1-phosphatidyl-1D-myo-inositol 4-phosphate (1-16:0, 2-16:1) in the cytoplasm. PI 4,5-P2 phosphatase (1-16:0, 2-16:1), cytoplasm, encoded by INP51 [YIL002C] or INP52 [YNL106C] or INP53 [YOR109W]. model.S(601,1874) curated (PR #222)
- H2O + 1-phosphatidyl-1D-myo-inositol 4,5-bisphosphate (1-16:1, 2-16:1) → 2 H+ + phosphate + 1-phosphatidyl-1D-myo-inositol 4-phosphate (1-16:1, 2-16:1) in the cytoplasm. PI 4,5-P2 phosphatase (1-16:1, 2-16:1), cytoplasm, encoded by INP51 [YIL002C] or INP52 [YNL106C] or INP53 [YOR109W]. model.S(601,1875) curated (PR #222)
- H2O + 1-phosphatidyl-1D-myo-inositol 4,5-bisphosphate (1-18:0, 2-16:1) → 2 H+ + phosphate + 1-phosphatidyl-1D-myo-inositol 4-phosphate (1-18:0, 2-16:1) in the cytoplasm. PI 4,5-P2 phosphatase (1-18:0, 2-16:1), cytoplasm, encoded by INP51 [YIL002C] or INP52 [YNL106C] or INP53 [YOR109W]. model.S(601,1876) curated (PR #222)
- H2O + 1-phosphatidyl-1D-myo-inositol 4,5-bisphosphate (1-18:1, 2-16:1) → 2 H+ + phosphate + 1-phosphatidyl-1D-myo-inositol 4-phosphate (1-18:1, 2-16:1) in the cytoplasm. PI 4,5-P2 phosphatase (1-18:1, 2-16:1), cytoplasm, encoded by INP51 [YIL002C] or INP52 [YNL106C] or INP53 [YOR109W]. model.S(601,1877) curated (PR #222)
- H2O + 1-phosphatidyl-1D-myo-inositol 4,5-bisphosphate (1-16:0, 2-18:1) → 2 H+ + phosphate + 1-phosphatidyl-1D-myo-inositol 4-phosphate (1-16:0, 2-18:1) in the cytoplasm. PI 4,5-P2 phosphatase (1-16:0, 2-18:1), cytoplasm, encoded by INP51 [YIL002C] or INP52 [YNL106C] or INP53 [YOR109W]. model.S(601,1878) curated (PR #222)
- H2O + 1-phosphatidyl-1D-myo-inositol 4,5-bisphosphate (1-16:1, 2-18:1) → 2 H+ + phosphate + 1-phosphatidyl-1D-myo-inositol 4-phosphate (1-16:1, 2-18:1) in the cytoplasm. PI 4,5-P2 phosphatase (1-16:1, 2-18:1), cytoplasm, encoded by INP51 [YIL002C] or INP52 [YNL106C] or INP53 [YOR109W]. model.S(601,1879) curated (PR #222)
- H2O + 1-phosphatidyl-1D-myo-inositol 4,5-bisphosphate (1-18:0, 2-18:1) → 2 H+ + phosphate + 1-phosphatidyl-1D-myo-inositol 4-phosphate (1-18:0, 2-18:1) in the cytoplasm. PI 4,5-P2 phosphatase (1-18:0, 2-18:1), cytoplasm, encoded by INP51 [YIL002C] or INP52 [YNL106C] or INP53 [YOR109W]. model.S(601,1880) curated (PR #222)
- H2O + 1-phosphatidyl-1D-myo-inositol 4,5-bisphosphate (1-18:1, 2-18:1) → 2 H+ + phosphate + 1-phosphatidyl-1D-myo-inositol 4-phosphate (1-18:1, 2-18:1) in the cytoplasm. PI 4,5-P2 phosphatase (1-18:1, 2-18:1), cytoplasm, encoded by INP51 [YIL002C] or INP52 [YNL106C] or INP53 [YOR109W]. model.S(601,1881) curated (PR #222)
- H2O + 1-phosphatidyl-1D-myo-inositol 4,5-bisphosphate (1-16:0, 2-16:1) → 2 H+ + phosphate + 1-phosphatidyl-1D-myo-inositol 4-phosphate (1-16:0, 2-16:1) in the cytoplasm. PI 4,5-P2 phosphatase (1-16:0, 2-16:1), ER membrane, encoded by INP54 [YOL065C]. model.S(1281,1882) curated (PR #222)
- H2O + 1-phosphatidyl-1D-myo-inositol 4,5-bisphosphate (1-16:1, 2-16:1) → 2 H+ + phosphate + 1-phosphatidyl-1D-myo-inositol 4-phosphate (1-16:1, 2-16:1) in the cytoplasm. PI 4,5-P2 phosphatase (1-16:1, 2-16:1), ER membrane, encoded by INP54 [YOL065C]. model.S(1281,1883) curated (PR #222)
- H2O + 1-phosphatidyl-1D-myo-inositol 4,5-bisphosphate (1-18:0, 2-16:1) → 2 H+ + phosphate + 1-phosphatidyl-1D-myo-inositol 4-phosphate (1-18:0, 2-16:1) in the cytoplasm. PI 4,5-P2 phosphatase (1-18:0, 2-16:1), ER membrane, encoded by INP54 [YOL065C]. model.S(1281,1884) curated (PR #222)
- H2O + 1-phosphatidyl-1D-myo-inositol 4,5-bisphosphate (1-18:1, 2-16:1) → 2 H+ + phosphate + 1-phosphatidyl-1D-myo-inositol 4-phosphate (1-18:1, 2-16:1) in the cytoplasm. PI 4,5-P2 phosphatase (1-18:1, 2-16:1), ER membrane, encoded by INP54 [YOL065C]. model.S(1281,1885) curated (PR #222)
- H2O + 1-phosphatidyl-1D-myo-inositol 4,5-bisphosphate (1-16:0, 2-18:1) → 2 H+ + phosphate + 1-phosphatidyl-1D-myo-inositol 4-phosphate (1-16:0, 2-18:1) in the cytoplasm. PI 4,5-P2 phosphatase (1-16:0, 2-18:1), ER membrane, encoded by INP54 [YOL065C]. model.S(1281,1886) curated (PR #222)
- H2O + 1-phosphatidyl-1D-myo-inositol 4,5-bisphosphate (1-16:1, 2-18:1) → 2 H+ + phosphate + 1-phosphatidyl-1D-myo-inositol 4-phosphate (1-16:1, 2-18:1) in the cytoplasm. PI 4,5-P2 phosphatase (1-16:1, 2-18:1), ER membrane, encoded by INP54 [YOL065C]. model.S(1281,1887) curated (PR #222)
- H2O + 1-phosphatidyl-1D-myo-inositol 4,5-bisphosphate (1-18:0, 2-18:1) → 2 H+ + phosphate + 1-phosphatidyl-1D-myo-inositol 4-phosphate (1-18:0, 2-18:1) in the cytoplasm. PI 4,5-P2 phosphatase (1-18:0, 2-18:1), ER membrane, encoded by INP54 [YOL065C]. model.S(1281,1888) curated (PR #222)
- H2O + 1-phosphatidyl-1D-myo-inositol 4,5-bisphosphate (1-18:1, 2-18:1) → 2 H+ + phosphate + 1-phosphatidyl-1D-myo-inositol 4-phosphate (1-18:1, 2-18:1) in the cytoplasm. PI 4,5-P2 phosphatase (1-18:1, 2-18:1), ER membrane, encoded by INP54 [YOL065C]. model.S(1281,1889) curated (PR #222)
- H+ + ATP + 1-phosphatidyl-1D-myo-inositol 4-phosphate (1-16:0, 2-16:1) → ADP + 1-phosphatidyl-1D-myo-inositol 4,5-bisphosphate (1-16:0, 2-16:1) in the cytoplasm. PI 4-P 5-kinase (1-16:0, 2-16:1), cell envelope, encoded by MSS4 [YDR208W]. model.S(600,1552) curated (PR #222)
- 1-phosphatidyl-1D-myo-inositol 4,5-bisphosphate (1-16:0, 2-16:1) + H2O → 2 H+ + 1-phosphatidyl-1D-myo-inositol 4-phosphate (1-16:0, 2-16:1) + phosphate in the cytoplasm. PI 4,5-P2 phosphatase (1-16:0, 2-16:1), cell envelope, encoded by INP51 [YIL002C] or INP52 [YNL106C] or INP53 [YOR109W]. model.S(600,1866) curated (PR #222)
- H+ + ATP + 1-phosphatidyl-1D-myo-inositol 4-phosphate (1-16:1, 2-16:1) → ADP + 1-phosphatidyl-1D-myo-inositol 4,5-bisphosphate (1-16:1, 2-16:1) in the cytoplasm. PI 4-P 5-kinase (1-16:1, 2-16:1), cell envelope, encoded by MSS4 [YDR208W]. model.S(600,1553) curated (PR #222)
- 1-phosphatidyl-1D-myo-inositol 4,5-bisphosphate (1-16:1, 2-16:1) + H2O → 2 H+ + 1-phosphatidyl-1D-myo-inositol 4-phosphate (1-16:1, 2-16:1) + phosphate in the cytoplasm. PI 4,5-P2 phosphatase (1-16:1, 2-16:1), cell envelope, encoded by INP51 [YIL002C] or INP52 [YNL106C] or INP53 [YOR109W]. model.S(600,1867) curated (PR #222)
- H+ + ATP + 1-phosphatidyl-1D-myo-inositol 4-phosphate (1-18:0, 2-16:1) → ADP + 1-phosphatidyl-1D-myo-inositol 4,5-bisphosphate (1-18:0, 2-16:1) in the cytoplasm. PI 4-P 5-kinase (1-18:0, 2-16:1), cell envelope, encoded by MSS4 [YDR208W]. model.S(600,1554) curated (PR #222)
- 1-phosphatidyl-1D-myo-inositol 4,5-bisphosphate (1-18:0, 2-16:1) + H2O → 2 H+ + 1-phosphatidyl-1D-myo-inositol 4-phosphate (1-18:0, 2-16:1) + phosphate in the cytoplasm. PI 4,5-P2 phosphatase (1-18:0, 2-16:1), cell envelope, encoded by INP51 [YIL002C] or INP52 [YNL106C] or INP53 [YOR109W]. model.S(600,1868) curated (PR #222)
- H+ + ATP + 1-phosphatidyl-1D-myo-inositol 4-phosphate (1-18:1, 2-16:1) → ADP + 1-phosphatidyl-1D-myo-inositol 4,5-bisphosphate (1-18:1, 2-16:1) in the cytoplasm. PI 4-P 5-kinase (1-18:1, 2-16:1), cell envelope, encoded by MSS4 [YDR208W]. model.S(600,1555) curated (PR #222)
- 1-phosphatidyl-1D-myo-inositol 4,5-bisphosphate (1-18:1, 2-16:1) + H2O → 2 H+ + 1-phosphatidyl-1D-myo-inositol 4-phosphate (1-18:1, 2-16:1) + phosphate in the cytoplasm. PI 4,5-P2 phosphatase (1-18:1, 2-16:1), cell envelope, encoded by INP51 [YIL002C] or INP52 [YNL106C] or INP53 [YOR109W]. model.S(600,1869) curated (PR #222)
- H+ + ATP + 1-phosphatidyl-1D-myo-inositol 4-phosphate (1-16:0, 2-18:1) → ADP + 1-phosphatidyl-1D-myo-inositol 4,5-bisphosphate (1-16:0, 2-18:1) in the cytoplasm. PI 4-P 5-kinase (1-16:0, 2-18:1), cell envelope, encoded by MSS4 [YDR208W]. model.S(600,1556) curated (PR #222)
- 1-phosphatidyl-1D-myo-inositol 4,5-bisphosphate (1-16:0, 2-18:1) + H2O → 2 H+ + 1-phosphatidyl-1D-myo-inositol 4-phosphate (1-16:0, 2-18:1) + phosphate in the cytoplasm. PI 4,5-P2 phosphatase (1-16:0, 2-18:1), cell envelope, encoded by INP51 [YIL002C] or INP52 [YNL106C] or INP53 [YOR109W]. model.S(600,1870) curated (PR #222)
- H+ + ATP + 1-phosphatidyl-1D-myo-inositol 4-phosphate (1-16:1, 2-18:1) → ADP + 1-phosphatidyl-1D-myo-inositol 4,5-bisphosphate (1-16:1, 2-18:1) in the cytoplasm. PI 4-P 5-kinase (1-16:1, 2-18:1), cell envelope, encoded by MSS4 [YDR208W]. model.S(600,1557) curated (PR #222)
- 1-phosphatidyl-1D-myo-inositol 4,5-bisphosphate (1-16:1, 2-18:1) + H2O → 2 H+ + 1-phosphatidyl-1D-myo-inositol 4-phosphate (1-16:1, 2-18:1) + phosphate in the cytoplasm. PI 4,5-P2 phosphatase (1-16:1, 2-18:1), cell envelope, encoded by INP51 [YIL002C] or INP52 [YNL106C] or INP53 [YOR109W]. model.S(600,1871) curated (PR #222)
- H+ + ATP + 1-phosphatidyl-1D-myo-inositol 4-phosphate (1-18:0, 2-18:1) → ADP + 1-phosphatidyl-1D-myo-inositol 4,5-bisphosphate (1-18:0, 2-18:1) in the cytoplasm. PI 4-P 5-kinase (1-18:0, 2-18:1), cell envelope, encoded by MSS4 [YDR208W]. model.S(600,1558) curated (PR #222)
- 1-phosphatidyl-1D-myo-inositol 4,5-bisphosphate (1-18:0, 2-18:1) + H2O → 2 H+ + 1-phosphatidyl-1D-myo-inositol 4-phosphate (1-18:0, 2-18:1) + phosphate in the cytoplasm. PI 4,5-P2 phosphatase (1-18:0, 2-18:1), cell envelope, encoded by INP51 [YIL002C] or INP52 [YNL106C] or INP53 [YOR109W]. model.S(600,1872) curated (PR #222)

Subsystem: Inositol phosphate metabolism